One subsystem of AGORA2 Shigella flexneri 5 str 8401, a genome-scale metabolic model of Shigella flexneri 5 str 8401, version 2.01: 3 reactions and 2 genes.

reaction | equation | compartment | EC | gene rule | PMID
nitric oxide dioxygenase | Nicotinamide adenine dinucleotide - reduced + 2 Nitric oxide + 2 O2 → proton + Nicotinamide adenine dinucleotide + 2 Nitrate | cytosol | 1.14.12.17 | 373384.11.2993_88.peg | -
nitric oxide dioxygenase | Nicotinamide adenine dinucleotide phosphate - reduced + 2 Nitric oxide + 2 O2 → proton + Nicotinamide adenine dinucleotide phosphate + 2 Nitrate | cytosol | 1.14.12.17 | 373384.11.2993_88.peg | -
Ureidoglycolate hydrolase | Water + 2 proton + (-)-Ureidoglycolate → Carbon dioxide + glyoxylate + 2 Ammonium | cytosol | 3.5.3.19 | SFV_RS02610 | -

Subsystem: Nitrogen metabolism